P. distasonis H1 (complicatedZ/CGP): genome-scale metabolic model of an organism or community that the file does not name
File P. distasonis H1.xml in the GitHub repository complicatedZ/CGP.
kbase_compartment_data_c0: {'pH': 7, 'potential': 0, 'compartmentIndex': '0'}
kbase_compartment_data_e0: {'pH': 7, 'potential': 0, 'compartmentIndex': '0'}

The model has 1005 reactions, 1016 metabolites and 742 genes. Metabolites by compartment: cytosol 969, extracellular 47.
The model file names no subsystems; reactions are grouped by the subsystem or pathway that their identifiers have in BiGG, VMH, KEGG or MetaCyc, so a group may be only a fragment of its pathway.

Subsystems (reactions, genes):
- Reactions with no subsystem: 246, 204
- Purine metabolism: 66, 46
- Pyrimidine metabolism: 57, 32
- Transport: 54, 64
- Exchange and demand reactions: 51, 0
- Fatty acid biosynthesis: 36, 19
- Porphyrin and chlorophyll metabolism: 27, 19
- Glycine, serine and threonine metabolism: 22, 23
- Alanine, aspartate and glutamate metabolism: 18, 30
- Arginine and proline metabolism: 17, 17
- Phenylalanine, tyrosine and tryptophan biosynthesis: 17, 15
- Amino sugar and nucleotide sugar metabolism: 15, 26
- Cysteine and methionine metabolism: 14, 16
- Glycolysis / Gluconeogenesis: 14, 19
- Histidine metabolism: 14, 12
- Folate biosynthesis: 13, 13
- Fructose and mannose metabolism: 13, 14
- Nicotinate and nicotinamide metabolism: 13, 13
- Lipopolysaccharide biosynthesis: 13, 15
- Pentose phosphate pathway: 13, 15
- Starch and sucrose metabolism: 11, 17
- Pantothenate and CoA biosynthesis: 11, 9
- Lysine biosynthesis: 11, 9
- Vitamin B6 metabolism: 10, 7
- Pentose and glucuronate interconversions: 10, 12
- One carbon pool by folate: 10, 8
- Valine, leucine and isoleucine biosynthesis: 10, 10
- Galactose metabolism: 10, 17
- Citrate cycle (TCA cycle): 9, 16
- Riboflavin metabolism: 9, 5
- Thiamine metabolism: 9, 7
- Pyruvate metabolism: 9, 13
- biotin biosynthesis I: 9, 7
- Fatty Acid Degradation: 8, 1
- Glyoxylate and dicarboxylate metabolism: 8, 11
- Peptidoglycan biosynthesis: 7, 6
- Streptomycin biosynthesis: 7, 13
- Terpenoid backbone biosynthesis: 7, 6
- Ubiquinone and other terpenoid-quinone biosynthesis: 7, 10
- Valine, leucine and isoleucine degradation: 6, 7
- Propanoate metabolism: 6, 10
- Biotin metabolism: 6, 5
- Glycerophospholipid metabolism: 5, 5
- Methane metabolism: 4, 7
- Nitrogen metabolism: 4, 4
- superpathway of chorismate metabolism: 3, 3
- Inositol phosphate metabolism: 3, 2
- Phosphonate and phosphinate metabolism: 3, 3
- D-Glutamine and D-glutamate metabolism: 3, 3
- Phenylalanine metabolism: 2, 5
- Taurine and hypotaurine metabolism: 2, 2
- Carbon fixation in photosynthetic organisms: 2, 4
- Aminobenzoate degradation: 2, 4
- Lipoic acid metabolism: 2, 1
- Lysine degradation: 2, 1
- D-Alanine metabolism: 2, 2
- aerobic respiration I (cytochrome c): 2, 4
- Glycerolipid metabolism: 2, 3
- beta-Alanine metabolism: 2, 2
- long-chain fatty acid activation: 2, 6
- Tryptophan metabolism: 2, 1
- superpathway of (Kdo)2-lipid A biosynthesis: 1, 1
- L-lysine biosynthesis I: 1, 1
- glycerol degradation I: 1, 1
- superoxide radicals degradation: 1, 1
- rubber biosynthesis: 1, 1
- Glutathione metabolism: 1, 4
- heterolactic fermentation: 1, 1
- ATP biosynthesis: 1, 5
- Tyrosine metabolism: 1, 1
- Butanoate metabolism: 1, 6
- superpathway of methylglyoxal degradation: 1, 1
- acetoin degradation: 1, 1
- Sulfur metabolism: 1, 6
- enterobacterial common antigen biosynthesis: 1, 5
- phenylmercury acetate degradation: 1, 1
- Benzoate degradation: 1, 2
- pyruvate to cytochrome bo oxidase electron transfer: 1, 1
- Caprolactam degradation: 1, 1
- Styrene degradation: 1, 1
- trehalose biosynthesis I: 1, 1
- 9-decynoate biosynthesis: 1, 1
- sedoheptulose bisphosphate bypass: 1, 3
- superpathway of purine nucleotides de novo biosynthesis II: 1, 1
- pentose phosphate pathway (oxidative branch) I: 1, 1
- Sphingolipid metabolism: 1, 1
- thiamine diphosphate biosynthesis I (E. coli): 1, 1
- biotin biosynthesis II: 1, 1
- pyruvate fermentation to acetate and lactate I: 1, 1
- S-methyl-5'-thioadenosine degradation III: 1, 1
- methylerythritol phosphate pathway I: 1, 1
- lipoate biosynthesis and incorporation III (Bacillus): 1, 1
- glycogen degradation I: 1, 2
- L-lysine degradation VII: 1, 0

Biomass reaction GramNegativeBiomass: 0.031 DNA + 0.563 Protein + 0.21 mRNA + 0.00280458 CoA + 0.00280458 ACP + 0.00280458 NAD + 0.00280458 NADP + 0.00280458 K+ + 0.00280458 Mg + 0.00280458 fe3 + 0.00280458 Ca2+ + 0.00280458 Cl- + 0.00280458 Co2+ + 0.00280458 Cu2+ + 0.00280458 FAD + 0.00280458 Fe2+ + 0.00280458 Mn2+ + 0.00280458 Sulfate + 0.00280458 Zn2+ + 0.00280458 Pyridoxal phosphate + 0.00280458 Riboflavin + 0.00280458 S-Adenosyl-L-methionine + 0.00280458 10-Formyltetrahydrofolate + 0.00280458 Tetrahydrofolate + 0.00280458 5-Methyltetrahydrofolate + 0.00280458 GSH + 0.00280458 Heme + 0.00280458 Siroheme + 0.00280458 Spermidine + 0.00280458 Putrescine + 0.00280458 TPP + 0.00280458 Ubiquinone-8 + 0.00280458 2-Demethylmenaquinone 8 + 0.00280458 Menaquinone 8 + 0.00280458 Calomide + 0.00280458 BIOT + 0.00280458 UDP-N-acetylglucosamine + 0.00280458 FMN + 0.0311018 Stearoylcardiolipin (B. subtilis) + 0.0311018 Phosphatidylglycerol dioctadecanoyl + 0.0311018 phosphatidylethanolamine dioctadecanoyl + 0.0250024 core oligosaccharide lipid A + 0.0250024 Bactoprenyl diphosphate + 0.0250024 Peptidoglycan polymer (n subunits) + 40 ATP + 40 H2O => 0.00280458 apo-ACP + 39.9972 Phosphate + 0.00280458 Dimethylbenzimidazole + 0.00280458 Cobinamide + 0.0250024 Peptidoglycan polymer (n-1 subunits) + 40 ADP + 40 H+ + Biomass